Organism: Bos taurus
Category: Metabolite Pathway / Metabolic
Propagated by homology from SMP0024239

Description
A triglyceride (TG, triacylglycerol, TAG, or triacylglyceride) is an ester derived from glycerol and three fatty acids. Triglycerides are the main constituents of body fat in humans and other animals, as well as vegetable fat. They are also present in the blood to enable the bidirectional transference of adipose fat and blood glucose from the liver, and are a major component of human skin oils. (Wikipedia) De novo biosynthesis of triglycerides is also known as the phosphatidic acid pathway, and it is mainly associated with the liver and adipose tissue. All membrane-localized enzymes are coloured dark green in the image. First, dihydroxyacetone phosphate (or glycerone phosphate) from glycolysis is used by the cytosolic enzyme glycerol-3-phosphate dehydrogenase [NAD(+)] to synthesize sn-glycerol 3-phosphate. Second, the mitochondrial outer membrane enzyme glycerol-3-phosphate acyltransferase esterifies an acyl-group to the sn-1 position of sn-glycerol 3-phosphate to form 1-acyl-sn-glycerol 3-phosphate (lysophosphatidic acid or LPA). The next three steps are localized to the endoplasmic reticulum membrane. The enzyme 1-acyl-sn-glycerol-3-phosphate acyltransferase converts LPA into phosphatidic acid (1,2-diacyl-sn-glycerol 3-phosphate) by esterifying an acyl-group to the sn-2 position of the glycerol backbone. Next, magnesium-dependent phosphatidate phosphatase catalyzes the conversion of phosphatidic acid into diacylglycerol. Last, the enzyme diacylglycerol O-acyltransferase synthesizes triacylglycerol from diacylglycerol and a fatty acyl-CoA.

Reactions among these elements
1. Dihydroxyacetone phosphate + NADH => Glycerol 3-phosphate + NAD; enzyme: Glycerol-3-phosphate dehydrogenase [NAD(+)], cytoplasmic (GPD1)
2. Linoleoyl-CoA + Glycerol 3-phosphate => Coenzyme A + LysoPA(18:2(9Z,12Z)/0:0); enzyme: Glycerol-3-phosphate acyltransferase (GNPAT), glycerol-3-phosphate acyltransferase
3. LysoPA(18:2(9Z,12Z)/0:0) + Oleoyl-CoA => Coenzyme A + PA(18:2(9Z,12Z)/18:1(9Z)); enzyme: 1-Acyl-sn-glycerol-3-phosphate acyltransferase
4. PA(18:2(9Z,12Z)/18:1(9Z)) + Water => DG(18:2(9Z,12Z)/18:1(9Z)/0:0) + Phosphate; enzyme: Phosphatidate phosphatase
5. DG(18:2(9Z,12Z)/18:1(9Z)/0:0) + Osbondoyl-CoA => TG(18:2(9Z,12Z)/18:1(9Z)/22:5(4Z,7Z,10Z,13Z,16Z)) + Coenzyme A; enzyme: Diacylglycerol O-acyltransferase

Proteins
Glycerol-3-phosphate dehydrogenase [NAD(+)], cytoplasmic (GPD1, Q5EA88)

Metabolites
Coenzyme A; DG(18:2(9Z,12Z)/18:1(9Z)/0:0); Dihydroxyacetone phosphate; Glycerol 3-phosphate; Hydrogen Ion; Linoleoyl-CoA; LysoPA(18:2(9Z,12Z)/0:0); NAD; NADH; Oleoyl-CoA; Osbondoyl-CoA; PA(18:2(9Z,12Z)/18:1(9Z)); Phosphate; TG(18:2(9Z,12Z)/18:1(9Z)/22:5(4Z,7Z,10Z,13Z,16Z)); Water

References
PMID 16305752, PMID 16276094, PMID 11860120, PMID 19393038, PMID 11827942, PMID 12077321

Pathway: De Novo Triacylglycerol Biosynthesis TG(18:2(9Z,12Z)/18:1(9Z)/22:5(4Z,7Z,10Z,13Z,16Z)) (SMP0156728)